A KEGG organism pathway
Organism: Yersinia pseudotuberculosis PA3606 (Prokaryotes > Bacteria > Enterobacteria > Yersinia)
Derived from the reference map by orthology, which does not show that the pathway is active here.

Reactions
sn-Glycerol 3-phosphate => 1-Acyl-sn-glycerol 3-phosphate. sn-Glycerol 3-phosphate + Acyl-CoA <=> 1-Acyl-sn-glycerol 3-phosphate + CoA (R00851, EC 2.3.1.15). Catalysed by glycerol-3-phosphate O-acyltransferase: plsB (BZ19_3839).
1-Acyl-sn-glycerol 3-phosphate => Phosphatidate. Phosphatidate + CoA <=> 1-Acyl-sn-glycerol 3-phosphate + Acyl-CoA (R02241, EC 2.3.1.51). Catalysed by 1-acyl-sn-glycerol-3-phosphate acyltransferase: BZ19_2802.
Glycerol => sn-Glycerol 3-phosphate. ATP + Glycerol <=> ADP + sn-Glycerol 3-phosphate (R00847, EC 2.7.1.30). Catalysed by glycerol kinase: glpK (BZ19_3548), BZ19_166.
Acyl phosphate + sn-Glycerol 3-phosphate => 1-Acyl-sn-glycerol 3-phosphate. Acyl phosphate + sn-Glycerol 3-phosphate <=> 1-Acyl-sn-glycerol 3-phosphate + Orthophosphate (R12241, EC 2.3.1.275). Catalysed by acyl phosphate:glycerol-3-phosphate acyltransferase: plsY (BZ19_2826).
1,2-Diacyl-sn-glycerol => Phosphatidate. ATP + 1,2-Diacyl-sn-glycerol <=> ADP + Phosphatidate (R02240, EC 2.7.1.107). Catalysed by diacylglycerol kinase (ATP): dgkA (BZ19_3840).
Digalactosyl-diacylglycerol => 1,2-Diacyl-3-beta-D-galactosyl-sn-glycerol. Digalactosyl-diacylglycerol + H2O <=> 1,2-Diacyl-3-beta-D-galactosyl-sn-glycerol + D-Galactose (R04470, EC 3.2.1.22). Catalysed by alpha-galactosidase: BZ19_1032.
Glycerone => Glycerone phosphate. Phosphoenolpyruvate + Glycerone <=> Pyruvate + Glycerone phosphate (R01012, EC 2.7.1.121). Catalysed by phosphoenolpyruvate---glycerone phosphotransferase subunit DhaK: BZ19_130; phosphoenolpyruvate---glycerone phosphotransferase subunit DhaL: dhaL (BZ19_131).
D-Glycerate => 2-Phospho-D-glycerate. D-Glycerate + ATP <=> 2-Phospho-D-glycerate + ADP (R08572, EC 2.7.1.165). Catalysed by glycerate 2-kinase: BZ19_3309.
Acyl-[acyl-carrier protein] => Acyl phosphate. Acyl-[acyl-carrier protein] + Orthophosphate <=> Acyl phosphate + Acyl-carrier protein (R12240, EC 2.3.1.274). Catalysed by phosphate acyltransferase: plsX (BZ19_1835).

Name of this pathway: Glycerolipid metabolism - Yersinia pseudotuberculosis PA3606
KEGG pathway ypf00561
Class: Metabolism > Lipid metabolism
